Amino sugar and nucleotide sugar metabolism in Gardnerella vaginalis
Subsystem of 2702.269 (emmamglass/bacterialvaginosis_interactions), a genome-scale metabolic model of Gardnerella vaginalis. It holds 12 reactions and 12 genes.
The model file names no subsystems; reactions are grouped by the subsystem or pathway that their identifiers have in BiGG, VMH, KEGG or MetaCyc, so a group may be only a fragment of its pathway.
Gene identifiers with a prefix, such as acel:acsn021_26320, appear to be sequence matches in KEGG and can belong to other species.

- Chitobiose + H2O <-> 2 N-Acetyl-beta-D-glucosamine in the cytosol. chitobiose N-acetylglucosaminohydrolase (EC 3.2.1.52), encoded by acel:acsn021_26320 or vig:BKP57_05100 or gdj:Gdia_1396.
- UDP-L-Ara4FN + H+ + Undecaprenylphosphate <-> Undecaprenyl phosphate alpha-L-Ara4FN + UDP in the cytosol. Udp-4-Deoxy-4-Formamido-L-Arabinose:Undecaprenyl-Phosphate 4-Deoxy-4-Formamido-L-Arabinosyltransferase (EC 2.4.2.-, 2.7.8.30), encoded by pmai:CF386_10915.
- NADP + UDP-MurNAc <-> UDP-N-acetylglucosamine enolpyruvate + NADPH + H+ in the cytosol. UDP-N-acetylmuramate:NADP+ oxidoreductase (EC 1.1.1.158, 1.3.1.98), encoded by gvg:HMPREF0421_21297.
- UDP-MurNAc + NAD <-> NADH + H+ + UDP-N-acetylglucosamine enolpyruvate in the cytosol. UDP-N-acetylmuramate:NADP+ oxidoreductase (EC 1.1.1.158, 1.3.1.98), encoded by gvg:HMPREF0421_21297.
- N-Acetyl-D-glucosamine1-phosphate + UTP <-> PPi + UDP-N-acetylglucosamine in the cytosol. Udp-N-Acetylglucosamine Diphosphorylase (EC 2.7.7.23), encoded by gvg:HMPREF0421_20975.
- UDP-N-acetylglucosamine + Phosphoenolpyruvate -> UDP-N-acetylglucosamine enolpyruvate + Phosphate in the cytosol. Phosphoenolpyruvate:Udp-N-Acetyl-D-Glucosamine 1-Carboxyvinyl-Transferase (EC 2.5.1.7), encoded by gvh:HMPREF9231_1225.
- D-Glucosamine1-phosphate + Acetyl-CoA -> CoA + H+ + N-Acetyl-D-glucosamine1-phosphate in the cytosol. Glucosamine-1-Phosphate N-Acetyltransferase (EC 2.3.1.157), encoded by gvg:HMPREF0421_20975.
- D-Glucosamine phosphate + Acetyl-CoA -> N-Acetyl-D-glucosamine 6-phosphate + CoA + H+ in the cytosol. Glucosamine-Phosphate N-Acetyltransferase (EC 2.3.1.4), encoded by taa:NMY3_00921.
- N-Acetyl-D-glucosamine 6-phosphate <-> N-Acetylmannosamine 6-phosphate in the cytosol. N-Acetyl-D-glucosamine 6-phosphate 2-epimerase (EC 5.1.3.9), encoded by gvg:HMPREF0421_20175.
- H2O + N-Acetyl-D-glucosamine 6-phosphate <-> Acetate + D-Glucosamine phosphate in the cytosol. N-Acetyl-D-glucosamine-6-phosphate amidohydrolase (EC 3.5.1.25), encoded by gvg:HMPREF0421_20182.
- D-Glucosamine phosphate <-> D-Glucosamine1-phosphate in the cytosol. Phosphoglucosamine Mutase (EC 5.4.2.10), encoded by gvg:HMPREF0421_20430.
- H2O + D-Glucosamine phosphate <-> NH3 + 6-O-phosphonato-beta-D-fructofuranose in the cytosol. D-Glucosamine-6-Phosphate Aminohydrolase (Ketol Isomerizing) (EC 3.5.99.6), encoded by gvh:HMPREF9231_0060.